One subsystem of Bacillus_anthracis_str._Ames_SEED_model (yw595/SEED), a genome-scale metabolic model of Bacillus anthracis str. Ames: 9 reactions and 11 genes.

1. (S)-3-Hydroxy-3-methylglutaryl-CoA hydro-lyase, EC 4.2.1.18
   HMG-CoA ⇌ H2O + 3-Methylglutaconyl-CoA  (cytosol)
   Genes: peg.2347

2. 3-Methylcrotonoyl-CoA:carbon-dioxide ligase (ADP-forming), EC 6.4.1.4
   ATP + H2CO3 + Dimethylacryloyl-CoA ⇌ ADP + Phosphate + H+ + 3-Methylglutaconyl-CoA  (cytosol)
   Genes: peg.2344 and peg.2348

3. L-Leucine:2-oxoglutarate aminotransferase, EC 2.6.1.6
   2-Oxoglutarate + L-Leucine ⇌ L-Glutamate + 4MOP  (cytosol)
   Genes: (peg.1301) or (peg.1695)

4. L-leucine:NAD+ oxidoreductase(deaminating), EC 1.4.1.9
   H2O + NAD + L-Leucine ⇌ NADH + NH3 + H+ + 4MOP  (cytosol)
   Genes: peg.4045

5. rxn07432, EC 1.2.4.4
   TPP + H+ + 4MOP → CO2 + 3-Methyl-1-hydroxybutyl-TPP  (cytosol)
   Genes: peg.4041 and peg.4042

6. rxn07433, EC 1.2.4.4
   Lipoamide + 3-Methyl-1-hydroxybutyl-TPP ⇌ TPP + S-(3-Methylbutanoyl)-dihydrolipoamide-E  (cytosol)
   Genes: peg.4041 and peg.4042

7. 3-methylbutanoyl-CoA:enzyme N6-(dihydrolipoyl)lysine, EC 2.3.1.168
   Dihydrolipoamide + Isovaleryl-CoA ⇌ CoA + S-(3-Methylbutanoyl)-dihydrolipoamide-E  (cytosol)
   Genes: peg.4040

8. 3-Methylbutanoyl-CoA:(acceptor) 2,3-oxidoreductase, EC 1.3.99.3
   FAD + Isovaleryl-CoA ⇌ FADH2 + Dimethylacryloyl-CoA  (cytosol)
   Genes: peg.2343

9. (S)-3-Hydroxy-3-methylglutaryl-CoA acetoacetate-lyase, EC 4.1.3.4
   HMG-CoA ⇌ Acetyl-CoA + Acetoacetate  (cytosol)
   Genes: peg.2346

Genes: peg.2347, peg.1301, peg.1695, peg.2343, peg.4045, peg.2344, peg.2348, peg.4041, peg.4042, peg.2346, peg.4040

Subsystem: Leucine Degradation and HMG-CoA Metabolism